partial TCA cycle (obligate autotrophs) in Citrobacter youngae
Subsystem of Citrobacter_youngae_Metacyc (JunGeng/Microbiota-D3), a genome-scale metabolic model of Citrobacter youngae. It holds 9 reactions and 18 genes.

- (S)-malate ⇌ fumarate + H2O in the system. fumarase;fumarate hydratase;fumarase C;fumarase A;fumarase B (EC 4.2.1.2), encoded by fumD [WP_040233753.1] or WP_124021044.1 or WP_124021288.1 or WP_124021758.1.
- ATP + coenzyme A + succinate ⇌ ADP + phosphate + succinyl-CoA in the system. succinyl-CoA synthetase (ADP-forming);succinate-CoA ligase;Succinyl-CoA ligase;succinyl-CoA ligase (EC 6.2.1.5), encoded by sucC [WP_003022927.1] or sucD [WP_003022929.1].
- hydrogencarbonate + phosphoenolpyruvate → oxaloacetate + phosphate in the system. phosphoenolpyruvate carboxylase (EC 4.1.1.31), encoded by ppc [WP_048213977.1].
- acetyl-CoA + oxaloacetate + H2O → citrate + coenzyme A + H+ in the system. citrate synthase (EC 2.3.3.16, 2.3.3.1), encoded by prpC [WP_048212504.1] or WP_106671929.1.
- citrate ⇌ cis-aconitate + H2O in the system. citrate hydro-lyase;citrate dehydratase;citrate hydro-lyase (cis-aconitate-forming);aconitase;aconitate hydratase;Cytoplasmic aconitate hydratase, encoded by acnB [WP_061067258.1] or WP_101742282.1.
- cis-aconitate + H2O ⇌ D-threo-isocitrate in the system. D-threo-isocitrate hydro-lyase (cis-aconitate-forming);aconitate hydratase;aconitase, encoded by WP_101742282.1.
- 2-oxoglutarate + L-aspartate ⇌ L-glutamate + oxaloacetate in the system. aspartate aminotransferase;aspartate transaminase (EC 2.6.1.1), encoded by WP_124021535.1.
- L-glutamate + NADP+ + H2O ⇌ 2-oxoglutarate + ammonium + NADPH + H+ in the system. glutamate dehydrogenase 1 (NADP-dependent);glutamate dehydrogenase 2 (NADP-dependent);glutamate dehydrogenase (NADP-dependent);L-glutamate:NADP+ oxidoreductase (deaminating) (EC 1.4.1.4), encoded by WP_005122303.1 or WP_101741733.1 or WP_101742250.1 or WP_115601393.1 or WP_124022128.1.
- (S)-malate + NAD+ ⇌ NADH + oxaloacetate + H+ in the system. malate dehydrogenase;malate dehydrogenase (NAD-linked);malate dehydrogenase (NAD) (EC 1.1.1.37), encoded by mdh [WP_040234161.1].

Genes: WP_005122303.1, WP_101741733.1, WP_101742250.1, WP_115601393.1, WP_124022128.1, fumD, WP_124021044.1, WP_124021288.1, WP_124021758.1, prpC, WP_106671929.1, WP_101742282.1, acnB, WP_124021535.1, sucC, sucD, ppc, mdh